Pathway: Biosynthesis of secondary metabolites - Bradyrhizobium sp. BTAi1 (part 1 of 3)
KEGG pathway bbt01110
Organism: Bradyrhizobium sp. BTAi1 (Prokaryotes > Bacteria > Alphaproteobacteria > Bradyrhizobium)
Derived from the reference map by orthology, which does not show that the pathway is active here.
Class: Pathway map

## Valine/isoleucine biosynthesis, pyruvate => valine / 2-oxobutanoate => isoleucine (module M00019, complete in this genome)
1. Pyruvate <=> (S)-2-Acetolactate. (S)-2-Acetolactate + CO2 <=> 2 Pyruvate (R00226, EC 2.2.1.6). Catalysed by acetolactate synthase I/II/III large subunit: BBta_1253, BBta_2937, BBta_4075, BBta_4676, ilvI (BBta_6087), BBta_6653; acetolactate synthase I/III small subunit: ilvH (BBta_6085).
2. (S)-2-Acetolactate <=> 3-Hydroxy-3-methyl-2-oxobutanoic acid (R05071, EC 1.1.1.86). Catalysed by ketol-acid reductoisomerase: ilvC (BBta_6082).
3. 3-Hydroxy-3-methyl-2-oxobutanoic acid <=> (R)-2,3-Dihydroxy-3-methylbutanoate. (R)-2,3-Dihydroxy-3-methylbutanoate + NADP+ <=> 3-Hydroxy-3-methyl-2-oxobutanoic acid + NADPH + H+ (R04440, EC 1.1.1.86). Catalysed by ketol-acid reductoisomerase: ilvC.
  Alternative to steps 2-3: (S)-2-Acetolactate => (R)-2,3-Dihydroxy-3-methylbutanoate. (R)-2,3-Dihydroxy-3-methylbutanoate + NADP+ <=> (S)-2-Acetolactate + NADPH + H+ (R04439, EC 1.1.1.86). Catalysed by ketol-acid reductoisomerase: ilvC.
4. (R)-2,3-Dihydroxy-3-methylbutanoate <=> 3-Methyl-2-oxobutanoic acid. (R)-2,3-Dihydroxy-3-methylbutanoate <=> 3-Methyl-2-oxobutanoic acid + H2O (R04441, EC 4.2.1.9). Catalysed by dihydroxy-acid dehydratase: ilvD (BBta_2674), ilvD (BBta_4456), ilvD (BBta_5433).
5. 3-Methyl-2-oxobutanoic acid <=> L-Valine. L-Valine + 2-Oxoglutarate <=> 3-Methyl-2-oxobutanoic acid + L-Glutamate (R01214, EC 2.6.1.42). Catalysed by branched-chain amino acid aminotransferase: BBta_0618, BBta_1739.
6. New starting compound: 2-Oxobutanoate <=> (S)-2-Aceto-2-hydroxybutanoate. Pyruvate + 2-Oxobutanoate <=> (S)-2-Aceto-2-hydroxybutanoate + CO2 (R08648, EC 2.2.1.6). Catalysed by acetolactate synthase I/II/III large subunit: BBta_1253, BBta_2937, BBta_4075, BBta_4676, ilvI, BBta_6653; acetolactate synthase I/III small subunit: ilvH.
7. (S)-2-Aceto-2-hydroxybutanoate <=> (R)-3-Hydroxy-3-methyl-2-oxopentanoate (R05069, EC 1.1.1.86). Catalysed by ketol-acid reductoisomerase: ilvC.
8. (R)-3-Hydroxy-3-methyl-2-oxopentanoate <=> (R)-2,3-Dihydroxy-3-methylpentanoate. (R)-2,3-Dihydroxy-3-methylpentanoate + NADP+ <=> (R)-3-Hydroxy-3-methyl-2-oxopentanoate + NADPH + H+ (R05068, EC 1.1.1.86). Catalysed by ketol-acid reductoisomerase: ilvC.
9. (R)-2,3-Dihydroxy-3-methylpentanoate <=> (S)-3-Methyl-2-oxopentanoic acid. (R)-2,3-Dihydroxy-3-methylpentanoate <=> (S)-3-Methyl-2-oxopentanoic acid + H2O (R05070, EC 4.2.1.9). Catalysed by dihydroxy-acid dehydratase: ilvD.
10. (S)-3-Methyl-2-oxopentanoic acid <=> L-Isoleucine. L-Isoleucine + 2-Oxoglutarate <=> (S)-3-Methyl-2-oxopentanoic acid + L-Glutamate (R02199, EC 2.6.1.42). Catalysed by branched-chain amino acid aminotransferase: BBta_0618, BBta_1739.

## Histidine biosynthesis, PRPP => histidine (module M00026, complete in this genome)
1. 5-Phospho-alpha-D-ribose 1-diphosphate <=> 1-(5-Phospho-D-ribosyl)-ATP. 1-(5-Phospho-D-ribosyl)-ATP + Diphosphate <=> ATP + 5-Phospho-alpha-D-ribose 1-diphosphate (R01071, EC 2.4.2.17). Catalysed by ATP phosphoribosyltransferase: hisG (BBta_1680); ATP phosphoribosyltransferase regulatory subunit: BBta_1681.
2. 1-(5-Phospho-D-ribosyl)-ATP <=> Phosphoribosyl-AMP. 1-(5-Phospho-D-ribosyl)-ATP + H2O <=> Phosphoribosyl-AMP + Diphosphate (R04035, EC 3.6.1.31). Catalysed by phosphoribosyl-ATP pyrophosphohydrolase: hisE (BBta_0141), BBta_0957.
3. Phosphoribosyl-AMP <=> 5-(5-Phospho-D-ribosylaminoformimino)-1-(5-phosphoribosyl)-imidazole-4-carboxamide. Phosphoribosyl-AMP + H2O <=> 5-(5-Phospho-D-ribosylaminoformimino)-1-(5-phosphoribosyl)-imidazole-4-carboxamide (R04037, EC 3.5.4.19). Catalysed by phosphoribosyl-AMP cyclohydrolase: hisI (BBta_5182).
4. 5-(5-Phospho-D-ribosylaminoformimino)-1-(5-phosphoribosyl)-imidazole-4-carboxamide <=> N-(5'-Phospho-D-1'-ribulosylformimino)-5-amino-1-(5''-phospho-D-ribosyl)-4-imidazolecarboxamide (R04640, EC 5.3.1.16). Catalysed by phosphoribosylformimino-5-aminoimidazole carboxamide ribotide isomerase: hisA (BBta_0145).
5. N-(5'-Phospho-D-1'-ribulosylformimino)-5-amino-1-(5''-phospho-D-ribosyl)-4-imidazolecarboxamide <=> D-erythro-1-(Imidazol-4-yl)glycerol 3-phosphate. N-(5'-Phospho-D-1'-ribulosylformimino)-5-amino-1-(5''-phospho-D-ribosyl)-4-imidazolecarboxamide + L-Glutamine <=> D-erythro-1-(Imidazol-4-yl)glycerol 3-phosphate + 1-(5'-Phosphoribosyl)-5-amino-4-imidazolecarboxamide + L-Glutamate (R04558, EC 4.3.2.10). Catalysed by imidazole glycerol-phosphate synthase subunit HisF: hisF (BBta_0142); imidazole glycerol-phosphate synthase subunit HisH: hisH (BBta_0146).
6. D-erythro-1-(Imidazol-4-yl)glycerol 3-phosphate <=> 3-(Imidazol-4-yl)-2-oxopropyl phosphate. D-erythro-1-(Imidazol-4-yl)glycerol 3-phosphate <=> 3-(Imidazol-4-yl)-2-oxopropyl phosphate + H2O (R03457, EC 4.2.1.19). Catalysed by imidazoleglycerol-phosphate dehydratase: hisB (BBta_0148).
7. 3-(Imidazol-4-yl)-2-oxopropyl phosphate <=> L-Histidinol phosphate. L-Histidinol phosphate + 2-Oxoglutarate <=> 3-(Imidazol-4-yl)-2-oxopropyl phosphate + L-Glutamate (R03243, EC 2.6.1.9). Catalysed by histidinol-phosphate aminotransferase: hisC (BBta_1183), BBta_3457, hisC (BBta_7238).
8. L-Histidinol phosphate <=> L-Histidinol. L-Histidinol phosphate + H2O <=> L-Histidinol + Orthophosphate (R03013, EC 3.1.3.15). Catalysed by histidinol-phosphatase: BBta_1389, BBta_2598.
9. L-Histidinol <=> L-Histidinal. L-Histidinol + NAD+ <=> L-Histidinal + NADH + H+ (R03012, EC 1.1.1.23). Catalysed by histidinol dehydrogenase: hisD (BBta_0897).
10. L-Histidinal <=> L-Histidine. L-Histidinal + H2O + NAD+ <=> L-Histidine + NADH + H+ (R01163, EC 1.1.1.23). Catalysed by histidinol dehydrogenase: hisD.

## Shikimate pathway, phosphoenolpyruvate + erythrose-4P => chorismate (module M00022, complete in this genome)
1. Phosphoenolpyruvate + D-Erythrose 4-phosphate <=> 2-Dehydro-3-deoxy-D-arabino-heptonate 7-phosphate. Phosphoenolpyruvate + D-Erythrose 4-phosphate + H2O <=> 2-Dehydro-3-deoxy-D-arabino-heptonate 7-phosphate + Orthophosphate (R01826, EC 2.5.1.54). Catalysed by 3-deoxy-7-phosphoheptulonate synthase: aroF (BBta_3493), aroG (BBta_4018).
2. 2-Dehydro-3-deoxy-D-arabino-heptonate 7-phosphate <=> 3-Dehydroquinate. 2-Dehydro-3-deoxy-D-arabino-heptonate 7-phosphate <=> 3-Dehydroquinate + Orthophosphate (R03083, EC 4.2.3.4). Catalysed by 3-dehydroquinate synthase: aroB (BBta_7572).
3. 3-Dehydroquinate <=> 3-Dehydroshikimate. 3-Dehydroquinate <=> 3-Dehydroshikimate + H2O (R03084, EC 4.2.1.10). Catalysed by 3-dehydroquinate dehydratase II: aroQ (BBta_4214).
4. 3-Dehydroshikimate <=> Shikimate. Shikimate + NADP+ <=> 3-Dehydroshikimate + NADPH + H+ (R02413, EC 1.1.1.25). Catalysed by shikimate dehydrogenase: aroE (BBta_1809).
5. Shikimate <=> Shikimate 3-phosphate. ATP + Shikimate <=> ADP + Shikimate 3-phosphate (R02412, EC 2.7.1.71). Catalysed by shikimate kinase: aroK (BBta_7573).
6. Shikimate 3-phosphate <=> 5-O-(1-Carboxyvinyl)-3-phosphoshikimate. Phosphoenolpyruvate + Shikimate 3-phosphate <=> Orthophosphate + 5-O-(1-Carboxyvinyl)-3-phosphoshikimate (R03460, EC 2.5.1.19). Catalysed by 3-phosphoshikimate 1-carboxyvinyltransferase: aroA (BBta_0105), aroA (BBta_3803).
7. 5-O-(1-Carboxyvinyl)-3-phosphoshikimate <=> Chorismate. 5-O-(1-Carboxyvinyl)-3-phosphoshikimate <=> Chorismate + Orthophosphate (R01714, EC 4.2.3.5). Catalysed by chorismate synthase: aroC (BBta_2470).

## Tryptophan biosynthesis, chorismate => tryptophan (module M00023, complete in this genome)
1. Chorismate <=> Anthranilate. Chorismate + Ammonia <=> Anthranilate + Pyruvate + H2O (R00985, EC 4.1.3.27). Catalysed by anthranilate synthase: trpE(G) (BBta_2309). Alternatively: Chorismate + L-Glutamine <=> Anthranilate + Pyruvate + L-Glutamate (R00986, EC 4.1.3.27). Catalysed by anthranilate synthase: trpE(G).
2. Anthranilate <=> N-(5-Phospho-D-ribosyl)anthranilate. N-(5-Phospho-D-ribosyl)anthranilate + Diphosphate <=> Anthranilate + 5-Phospho-alpha-D-ribose 1-diphosphate (R01073, EC 2.4.2.18). Catalysed by anthranilate phosphoribosyltransferase: trpD (BBta_4482).
3. N-(5-Phospho-D-ribosyl)anthranilate <=> 1-(2-Carboxyphenylamino)-1-deoxy-D-ribulose 5-phosphate (R03509, EC 5.3.1.24). Catalysed by phosphoribosylanthranilate isomerase: trpF (BBta_0098).
4. 1-(2-Carboxyphenylamino)-1-deoxy-D-ribulose 5-phosphate <=> Indoleglycerol phosphate. 1-(2-Carboxyphenylamino)-1-deoxy-D-ribulose 5-phosphate <=> Indoleglycerol phosphate + CO2 + H2O (R03508, EC 4.1.1.48). Catalysed by indole-3-glycerol phosphate synthase: trpC (BBta_4483).
5. Indoleglycerol phosphate <=> L-Tryptophan. L-Serine + Indoleglycerol phosphate <=> L-Tryptophan + D-Glyceraldehyde 3-phosphate + H2O (R02722, EC 4.2.1.20). Catalysed by tryptophan synthase alpha chain: trpA (BBta_0096); tryptophan synthase beta chain: trpB (BBta_0097).

## Glyoxylate cycle (module M00012, complete in this genome)
1. Acetyl-CoA + Oxaloacetate <=> Citrate. Citrate + CoA <=> Acetyl-CoA + H2O + Oxaloacetate (R00351, EC 2.3.3.1). Catalysed by citrate synthase: gltA (BBta_4502), BBta_7567, BBta_7568.
2. Citrate <=> cis-Aconitate. Citrate <=> cis-Aconitate + H2O (R01325, EC 4.2.1.3). Catalysed by aconitate hydratase: acnA (BBta_0382).
3. cis-Aconitate <=> Isocitrate. Isocitrate <=> cis-Aconitate + H2O (R01900, EC 4.2.1.3). Catalysed by aconitate hydratase: acnA.
4. Isocitrate <=> Glyoxylate. Isocitrate <=> Succinate + Glyoxylate (R00479, EC 4.1.3.1). Catalysed by isocitrate/methylisocitrate lyase: aceA (BBta_4188).
5. Acetyl-CoA + Glyoxylate <=> (S)-Malate. (S)-Malate + CoA <=> Acetyl-CoA + H2O + Glyoxylate (R00472, EC 2.3.3.9). Catalysed by malate synthase: glcB (BBta_6991).
6. (S)-Malate <=> Oxaloacetate. (S)-Malate + NAD+ <=> Oxaloacetate + NADH + H+ (R00342, EC 1.1.1.37). Catalysed by malate dehydrogenase: mdh (BBta_0392).

## Threonine biosynthesis, aspartate => homoserine => threonine (module M00018, complete in this genome)
1. L-Aspartate <=> 4-Phospho-L-aspartate. ATP + L-Aspartate <=> ADP + 4-Phospho-L-aspartate (R00480, EC 2.7.2.4). Catalysed by aspartate kinase: lysC (BBta_7602).
2. 4-Phospho-L-aspartate <=> L-Aspartate 4-semialdehyde. L-Aspartate 4-semialdehyde + Orthophosphate + NADP+ <=> 4-Phospho-L-aspartate + NADPH + H+ (R02291, EC 1.2.1.11). Catalysed by aspartate-semialdehyde dehydrogenase: asd (BBta_0344), asd (BBta_4365).
3. L-Aspartate 4-semialdehyde <=> L-Homoserine. L-Homoserine + NAD+ <=> L-Aspartate 4-semialdehyde + NADH + H+ (R01773, EC 1.1.1.3). Catalysed by homoserine dehydrogenase: hom (BBta_3996). Alternatively: L-Homoserine + NADP+ <=> L-Aspartate 4-semialdehyde + NADPH + H+ (R01775, EC 1.1.1.3). Catalysed by homoserine dehydrogenase: hom.
4. L-Homoserine <=> O-Phospho-L-homoserine. ATP + L-Homoserine <=> ADP + O-Phospho-L-homoserine (R01771, EC 2.7.1.39). Catalysed by homoserine kinase type II: thrB (BBta_0949).
5. O-Phospho-L-homoserine <=> L-Threonine. O-Phospho-L-homoserine + H2O <=> L-Threonine + Orthophosphate (R01466, EC 4.2.3.1). Catalysed by threonine synthase: thrC (BBta_0839), BBta_4458.

## Lycopene biosynthesis, geranylgeranyl-PP => lycopene (module M00097, complete in this genome)
1. Geranylgeranyl diphosphate <=> Prephytoene diphosphate. 2 Geranylgeranyl diphosphate <=> Diphosphate + Prephytoene diphosphate (R02065, EC 2.5.1.32). Catalysed by 15-cis-phytoene synthase: BBta_4403, crtB (BBta_6444).
2. Prephytoene diphosphate <=> 15-cis-Phytoene. Prephytoene diphosphate <=> Diphosphate + 15-cis-Phytoene (R04218, EC 2.5.1.32). Catalysed by 15-cis-phytoene synthase: BBta_4403, crtB.
3. 15-cis-Phytoene <=> 15,9'-dicis-Phytofluene. Reaction R09653. No gene is listed for this step.
4. 15,9'-dicis-Phytofluene <=> 9,15,9'-tricis-zeta-Carotene. Reaction R09654. No gene is listed for this step.
5. 9,15,9'-tricis-zeta-Carotene <=> 9,9'-dicis-zeta-Carotene. Reaction R09655. No gene is listed for this step.
6. 9,9'-dicis-zeta-Carotene <=> 7,9,9'-tricis-Neurosporene. Reaction R09656. No gene is listed for this step.
7. 7,9,9'-tricis-Neurosporene <=> 7,9,7',9'-tetracis-Lycopene. Reaction R09658. No gene is listed for this step.
8. 7,9,7',9'-tetracis-Lycopene <=> Lycopene. Reaction R07512. No gene is listed for this step.
9. From the product of step 2: 15-cis-Phytoene <=> all-trans-Phytofluene. 15-cis-Phytoene + Acceptor <=> all-trans-Phytofluene + Reduced acceptor (R09692, EC 1.3.99.28, 1.3.99.29, 1.3.99.31). Catalysed by phytoene desaturase: crtI (BBta_6445).
10. all-trans-Phytofluene <=> all-trans-zeta-Carotene. all-trans-Phytofluene + Acceptor <=> all-trans-zeta-Carotene + Reduced acceptor (R04787, EC 1.3.99.28, 1.3.99.29, 1.3.99.31). Catalysed by phytoene desaturase: crtI.
11. all-trans-zeta-Carotene <=> all-trans-Neurosporene. all-trans-zeta-Carotene + Reduced acceptor + Oxygen <=> all-trans-Neurosporene + 2 H2O + Acceptor (R04798, EC 1.3.99.26, 1.3.99.28, 1.3.99.31). Catalysed by phytoene desaturase: crtI.
12. all-trans-Neurosporene <=> Lycopene. all-trans-Neurosporene + Reduced acceptor + Oxygen <=> Lycopene + Acceptor + 2 H2O (R04800, EC 1.3.99.26, 1.3.99.31). Catalysed by phytoene desaturase: crtI.

## Trehalose biosynthesis, D-glucose-1P => trehalose (module M00565, complete in this genome)
1. D-Glucose 1-phosphate <=> ADP-glucose. ATP + D-Glucose 1-phosphate <=> Diphosphate + ADP-glucose (R00948, EC 2.7.7.27). Catalysed by glucose-1-phosphate adenylyltransferase: glgC (BBta_0922).
2. ADP-glucose <=> Amylose. ADP-glucose + Amylose <=> ADP + Amylose (R02421, EC 2.4.1.21). Catalysed by starch synthase: glgA (BBta_0923), glgA (BBta_2800), glgA (BBta_p0155).
3. Amylose <=> Starch (R02110, EC 2.4.1.18). Catalysed by 1,4-alpha-glucan branching enzyme: BBta_5116, glgB (BBta_6323).
4. Starch <=> Maltodextrin. Starch + n H2O <=> (n+1) Maltodextrin (R11261, EC 3.2.1.68). Catalysed by isoamylase: glgX (BBta_5568), glgX (BBta_6324).
5. Maltodextrin <=> 1-alpha-D-[(1->4)-alpha-D-Glucosyl](n-1)-alpha-D-glucopyranoside (R01824, EC 5.4.99.15). Catalysed by (1->4)-alpha-D-glucan 1-alpha-D-glucosylmutase: BBta_6326.
6. 1-alpha-D-[(1->4)-alpha-D-Glucosyl](n-1)-alpha-D-glucopyranoside <=> alpha,alpha-Trehalose. 1-alpha-D-[(1->4)-alpha-D-Glucosyl](n-1)-alpha-D-glucopyranoside + H2O <=> alpha,alpha-Trehalose + Maltodextrin (R11256, EC 3.2.1.141). Catalysed by maltooligosyltrehalose trehalohydrolase: BBta_6325.

## Spirilloxanthin biosynthesis, bacteria, lycopene => spirilloxanthin (module M01039, complete in this genome)
1. Lycopene <=> 1-Hydroxy-1,2-dihydrolycopene. Lycopene + H2O <=> 1-Hydroxy-1,2-dihydrolycopene (R07519, EC 4.2.1.131). Catalysed by carotenoid 1,2-hydratase: crtC (BBta_6442).
2. 1-Hydroxy-1,2-dihydrolycopene <=> 3,4-Dehydrorhodopin. 1-Hydroxy-1,2-dihydrolycopene + Acceptor <=> 3,4-Dehydrorhodopin + Reduced acceptor (R07520, EC 1.3.99.27). Catalysed by 1-hydroxycarotenoid 3,4-desaturase: crtD (BBta_6441).
3. 3,4-Dehydrorhodopin <=> Anhydrorhodovibrin. 3,4-Dehydrorhodopin + S-Adenosyl-L-methionine <=> Anhydrorhodovibrin + S-Adenosyl-L-homocysteine (R07521, EC 2.1.1.210). Catalysed by demethylspheroidene O-methyltransferase: crtF (BBta_6439).
4. Anhydrorhodovibrin <=> Rhodovibrin. Anhydrorhodovibrin + H2O <=> Rhodovibrin (R07522, EC 4.2.1.131). Catalysed by carotenoid 1,2-hydratase: crtC.
5. Rhodovibrin <=> Hydroxyspirilloxanthin (R07523, EC 1.3.99.27). Catalysed by 1-hydroxycarotenoid 3,4-desaturase: crtD.
6. Hydroxyspirilloxanthin <=> Spirilloxanthin. Hydroxyspirilloxanthin + S-Adenosyl-L-methionine <=> Spirilloxanthin + S-Adenosyl-L-homocysteine (R07524, EC 2.1.1.210). Catalysed by demethylspheroidene O-methyltransferase: crtF.

## Leucine biosynthesis, 2-oxoisovalerate => 2-oxoisocaproate (module M00432, complete in this genome)
1. 3-Methyl-2-oxobutanoic acid + Acetyl-CoA <=> alpha-Isopropylmalate. alpha-Isopropylmalate + CoA <=> Acetyl-CoA + 3-Methyl-2-oxobutanoic acid + H2O (R01213, EC 2.3.3.13). Catalysed by 2-isopropylmalate synthase: BBta_3501, leuA (BBta_6044).
2. alpha-Isopropylmalate <=> (2R,3S)-3-Isopropylmalate. alpha-Isopropylmalate <=> 2-Isopropylmaleate + H2O (R03968, EC 4.2.1.33). Catalysed by 3-isopropylmalate/(R)-2-methylmalate dehydratase large subunit: leuC (BBta_0363), leuC (BBta_5998); 3-isopropylmalate/(R)-2-methylmalate dehydratase small subunit: leuD (BBta_0351), leuD (BBta_5999). Then: (2R,3S)-3-Isopropylmalate <=> 2-Isopropylmaleate + H2O (R04001, EC 4.2.1.33). Catalysed by 3-isopropylmalate/(R)-2-methylmalate dehydratase large subunit: leuC; 3-isopropylmalate/(R)-2-methylmalate dehydratase small subunit: leuD.
3. (2R,3S)-3-Isopropylmalate => 4-Methyl-2-oxopentanoate. (2R,3S)-3-Isopropylmalate + NAD+ <=> (2S)-2-Isopropyl-3-oxosuccinate + NADH + H+ (R04426, EC 1.1.1.85). Catalysed by 3-isopropylmalate dehydrogenase: leuB (BBta_0340), BBta_2804. Then: 4-Methyl-2-oxopentanoate + CO2 <=> (2S)-2-Isopropyl-3-oxosuccinate (R01652). Non-enzymatic.

## dTDP-L-Rha biosynthesis, Glc-1P => dTDP-L-Rha (module M00793, complete in this genome)
1. D-Glucose 1-phosphate <=> dTDP-glucose. dTTP + D-Glucose 1-phosphate <=> Diphosphate + dTDP-glucose (R02328, EC 2.7.7.24). Catalysed by glucose-1-phosphate thymidylyltransferase: rfbA (BBta_1073).
2. dTDP-glucose <=> dTDP-4-oxo-6-deoxy-D-glucose. dTDP-glucose <=> dTDP-4-oxo-6-deoxy-D-glucose + H2O (R06513, EC 4.2.1.46). Catalysed by dTDP-glucose 4,6-dehydratase: rfbB (BBta_1071), BBta_5635.
3. dTDP-4-oxo-6-deoxy-D-glucose <=> dTDP-4-dehydro-beta-L-rhamnose (R06514, EC 5.1.3.13). Catalysed by dTDP-4-dehydrorhamnose 3,5-epimerase: BBta_1049, rfbC (BBta_1070).
4. dTDP-4-dehydro-beta-L-rhamnose <=> dTDP-L-rhamnose. dTDP-L-rhamnose + NADP+ <=> dTDP-4-dehydro-beta-L-rhamnose + NADPH + H+ (R02777, EC 1.1.1.133). Catalysed by dTDP-4-dehydrorhamnose reductase: rfbD (BBta_1072).

## Cysteine biosynthesis, serine => cysteine (module M00021, complete in this genome)
1. L-Serine <=> O-Acetyl-L-serine. L-Serine + Acetyl-CoA <=> O-Acetyl-L-serine + CoA (R00586, EC 2.3.1.30). Catalysed by serine O-acetyltransferase: BBta_1006, BBta_1008, BBta_2405, srpH (BBta_3294), BBta_5231, cysE (BBta_5874).
2. O-Acetyl-L-serine + Hydrogen sulfide <=> L-Cysteine. O-Acetyl-L-serine + Hydrogen sulfide <=> L-Cysteine + Acetate (R00897, EC 2.5.1.47). Catalysed by cysteine synthase: cysB (BBta_3927), BBta_4022, cysK (BBta_4360).

## Photorespiration (module M00532, partly present)
1. D-Ribulose 1,5-bisphosphate <=> 2-Phosphoglycolate + 3-Phospho-D-glycerate. D-Ribulose 1,5-bisphosphate + Oxygen <=> 3-Phospho-D-glycerate + 2-Phosphoglycolate (R03140, EC 4.1.1.39). Catalysed by ribulose-bisphosphate carboxylase large chain: cbbL (BBta_0451), cbbL (BBta_2641), cbbL (BBta_6397); ribulose-bisphosphate carboxylase small chain: cbbS (BBta_0452), cbbS (BBta_2642), cbbS (BBta_6396).
2. 2-Phosphoglycolate <=> Glycolate. 2-Phosphoglycolate + H2O <=> Glycolate + Orthophosphate (R01334, EC 3.1.3.18). Catalysed by phosphoglycolate phosphatase: BBta_0025, cbbZ (BBta_0456), cbbZ (BBta_3482), BBta_4383.
3. Glycolate + Oxygen <=> Glyoxylate + Hydrogen peroxide (R00475, EC 1.1.3.15). Catalysed by glycolate dehydrogenase FAD-linked subunit: glcD (BBta_1662); glycolate dehydrogenase FAD-binding subunit: glcE (BBta_1663); glycolate dehydrogenase iron-sulfur subunit: glcF (BBta_1664).
4. Hydrogen peroxide <=> Oxygen. 2 Hydrogen peroxide <=> Oxygen + 2 H2O (R00009, EC 1.11.1.6). Catalysed by catalase: BBta_6719.
5. From the product of step 3: Glyoxylate + L-Glutamate <=> 2-Oxoglutarate + Glycine. Glycine + 2-Oxoglutarate <=> Glyoxylate + L-Glutamate (R00372, EC 2.6.1.44, 2.6.1.-). Catalysed by alanine-glyoxylate transaminase / serine-glyoxylate transaminase / serine-pyruvate transaminase: BBta_0544, BBta_5728, BBta_5729; 2-aminoadipate transaminase: BBta_2449.
  Alternative to step 5: Glyoxylate => Glycine. L-Alanine + Glyoxylate <=> Pyruvate + Glycine (R00369, EC 2.6.1.44, 2.6.1.-). Catalysed by alanine-glyoxylate transaminase / serine-glyoxylate transaminase / serine-pyruvate transaminase: BBta_0544, BBta_5728, BBta_5729; 2-aminoadipate transaminase: BBta_2449.
6. Glycine <=> L-Serine. 5,10-Methylenetetrahydrofolate + Glycine + H2O <=> Tetrahydrofolate + L-Serine (R00945, EC 2.1.2.1). Catalysed by glycine hydroxymethyltransferase: glyA (BBta_4649).
7. L-Serine + Glyoxylate <=> Hydroxypyruvate + Glycine (R00588, EC 2.6.1.45). Catalysed by alanine-glyoxylate transaminase / serine-glyoxylate transaminase / serine-pyruvate transaminase: BBta_0544, BBta_5728, BBta_5729.
8. Hydroxypyruvate <=> D-Glycerate. D-Glycerate + NAD+ <=> Hydroxypyruvate + NADH + H+ (R01388, EC 1.1.1.26, 1.1.1.81). Catalysed by glyoxylate reductase: BBta_0073; glyoxylate/hydroxypyruvate reductase: BBta_1916, BBta_4284, BBta_6900. Alternatively: D-Glycerate + NADP+ <=> Hydroxypyruvate + NADPH + H+ (R01392, EC 1.1.1.79, 1.1.1.81). Catalysed by glyoxylate/hydroxypyruvate reductase: BBta_1916, BBta_4284, BBta_6900.
9. D-Glycerate <=> 3-Phospho-D-glycerate. Reaction R01514. No gene is listed for this step.
10. From the product of step 7: Glycine <=> Ammonia. Glycine + Tetrahydrofolate + NAD+ <=> 5,10-Methylenetetrahydrofolate + Ammonia + CO2 + NADH + H+ (R01221, EC 1.4.1.27). Catalysed by glycine cleavage system P protein (glycine dehydrogenase): gcvP (BBta_5451); dihydrolipoyl dehydrogenase: lpd (BBta_0398), lpD (BBta_4459); glycine cleavage system T protein (aminomethyltransferase): gcvT (BBta_5449); glycine cleavage system H protein: gcvH (BBta_5450).

## Heme biosynthesis, plants and bacteria, glutamate => heme (module M00121, partly present)
1. L-Glutamate <=> L-Glutamyl-tRNA(Glu). tRNA(Glu) + L-Glutamate + ATP <=> L-Glutamyl-tRNA(Glu) + Diphosphate + AMP (R05578, EC 6.1.1.17). Catalysed by glutamyl-tRNA synthetase: gltX (BBta_4501).
2. L-Glutamyl-tRNA(Glu) <=> (S)-4-Amino-5-oxopentanoate. Reaction R04109. No gene is listed for this step.
3. (S)-4-Amino-5-oxopentanoate <=> 5-Aminolevulinate. 5-Aminolevulinate <=> (S)-4-Amino-5-oxopentanoate (R02272, EC 5.4.3.8). Catalysed by glutamate-1-semialdehyde 2,1-aminomutase: BBta_1045, BBta_6209.
4. 5-Aminolevulinate <=> Porphobilinogen. 2 5-Aminolevulinate <=> Porphobilinogen + 2 H2O (R00036, EC 4.2.1.24). Catalysed by porphobilinogen synthase: hemB (BBta_4655).
5. Porphobilinogen <=> Hydroxymethylbilane. 4 Porphobilinogen + H2O <=> Hydroxymethylbilane + 4 Ammonia (R00084, EC 2.5.1.61). Catalysed by hydroxymethylbilane synthase: hemC (BBta_2191).
6. Hydroxymethylbilane <=> Uroporphyrinogen III. Hydroxymethylbilane <=> Uroporphyrinogen III + H2O (R03165, EC 4.2.1.75). Catalysed by uroporphyrinogen-III synthase: BBta_0288, BBta_5710.
7. Uroporphyrinogen III <=> Coproporphyrinogen III. Uroporphyrinogen III <=> Coproporphyrinogen III + 4 CO2 (R03197, EC 4.1.1.37). Catalysed by uroporphyrinogen decarboxylase: hemE (BBta_2192).
8. Coproporphyrinogen III <=> Protoporphyrinogen IX. Coproporphyrinogen III + Oxygen <=> Protoporphyrinogen IX + 2 CO2 + 2 H2O (R03220, EC 1.3.3.3). Catalysed by coproporphyrinogen III oxidase: hemF (BBta_2296). Alternatively: Coproporphyrinogen III + 2 S-Adenosyl-L-methionine <=> Protoporphyrinogen IX + 2 CO2 + 2 L-Methionine + 2 5'-Deoxyadenosine (R06895, EC 1.3.98.3). Catalysed by oxygen-independent coproporphyrinogen III oxidase: hemN (BBta_6824).
9. Protoporphyrinogen IX => Protoporphyrin. Protoporphyrinogen IX + 3 Acceptor <=> Protoporphyrin + 3 Reduced acceptor (R12605, EC 1.3.99.-). Catalysed by protoporphyrinogen IX oxidase: BBta_0162.
10. Protoporphyrin <=> Heme. Protoporphyrin + Fe2+ <=> Heme + 2 H+ (R00310, EC 4.98.1.1). Catalysed by protoporphyrin/coproporphyrin ferrochelatase: hemH (BBta_1357).

## Riboflavin biosynthesis, plants and bacteria, GTP => riboflavin/FMN/FAD (module M00125, partly present)
1. GTP <=> 2,5-Diamino-6-(5-phospho-D-ribosylamino)pyrimidin-4(3H)-one. GTP + 4 H2O <=> Formate + 2,5-Diamino-6-(5-phospho-D-ribosylamino)pyrimidin-4(3H)-one + 2 Orthophosphate (R00425, EC 3.5.4.25). Catalysed by 3,4-dihydroxy 2-butanone 4-phosphate synthase / GTP cyclohydrolase II: BBta_2450.
2. 2,5-Diamino-6-(5-phospho-D-ribosylamino)pyrimidin-4(3H)-one <=> 5-Amino-6-(5'-phosphoribosylamino)uracil. 2,5-Diamino-6-(5-phospho-D-ribosylamino)pyrimidin-4(3H)-one + H2O <=> 5-Amino-6-(5'-phosphoribosylamino)uracil + Ammonia (R03459, EC 3.5.4.26). Catalysed by diaminohydroxyphosphoribosylaminopyrimidine deaminase / 5-amino-6-(5-phosphoribosylamino)uracil reductase: ribD (BBta_4647).
3. 5-Amino-6-(5'-phosphoribosylamino)uracil <=> 5-Amino-6-(5'-phospho-D-ribitylamino)uracil. 5-Amino-6-(5'-phospho-D-ribitylamino)uracil + NADP+ <=> 5-Amino-6-(5'-phosphoribosylamino)uracil + NADPH + H+ (R03458, EC 1.1.1.193). Catalysed by diaminohydroxyphosphoribosylaminopyrimidine deaminase / 5-amino-6-(5-phosphoribosylamino)uracil reductase: ribD.
4. 5-Amino-6-(5'-phospho-D-ribitylamino)uracil <=> 5-Amino-6-(1-D-ribitylamino)uracil. Reaction R07280. No gene is listed for this step.
5. New starting compound: D-Ribulose 5-phosphate <=> L-3,4-Dihydroxybutan-2-one 4-phosphate. D-Ribulose 5-phosphate <=> L-3,4-Dihydroxybutan-2-one 4-phosphate + Formate (R07281, EC 4.1.99.12). Catalysed by 3,4-dihydroxy 2-butanone 4-phosphate synthase / GTP cyclohydrolase II: BBta_2450.
6. 5-Amino-6-(1-D-ribitylamino)uracil + L-3,4-Dihydroxybutan-2-one 4-phosphate <=> 6,7-Dimethyl-8-(D-ribityl)lumazine. 5-Amino-6-(1-D-ribitylamino)uracil + L-3,4-Dihydroxybutan-2-one 4-phosphate <=> 6,7-Dimethyl-8-(D-ribityl)lumazine + 2 H2O + Orthophosphate (R04457, EC 2.5.1.78). Catalysed by 6,7-dimethyl-8-ribityllumazine synthase: BBta_1745, ribH (BBta_4645).
7. 6,7-Dimethyl-8-(D-ribityl)lumazine <=> Riboflavin. 2 6,7-Dimethyl-8-(D-ribityl)lumazine <=> Riboflavin + 5-Amino-6-(1-D-ribitylamino)uracil (R00066, EC 2.5.1.9). Catalysed by riboflavin synthase: ribC (BBta_4646).
8. Riboflavin <=> FMN. ATP + Riboflavin <=> ADP + FMN (R00549, EC 2.7.1.26). Catalysed by riboflavin kinase / FMN adenylyltransferase: ribF (BBta_1717).
9. FMN <=> FAD. ATP + FMN <=> Diphosphate + FAD (R00161, EC 2.7.7.2). Catalysed by riboflavin kinase / FMN adenylyltransferase: ribF.

## C5 isoprenoid biosynthesis, non-mevalonate pathway (module M00096, partly present)
1. D-Glyceraldehyde 3-phosphate + Pyruvate <=> 1-Deoxy-D-xylulose 5-phosphate. Pyruvate + D-Glyceraldehyde 3-phosphate <=> 1-Deoxy-D-xylulose 5-phosphate + CO2 (R05636, EC 2.2.1.7). Catalysed by 1-deoxy-D-xylulose-5-phosphate synthase: dxs (BBta_2479).
2. 1-Deoxy-D-xylulose 5-phosphate <=> 2-C-Methyl-D-erythritol 4-phosphate. 2-C-Methyl-D-erythritol 4-phosphate + NADP+ <=> 1-Deoxy-D-xylulose 5-phosphate + NADPH + H+ (R05688, EC 1.1.1.267). Catalysed by 1-deoxy-D-xylulose-5-phosphate reductoisomerase: dxr (BBta_4511).
3. 2-C-Methyl-D-erythritol 4-phosphate <=> 4-(Cytidine 5'-diphospho)-2-C-methyl-D-erythritol. 2-C-Methyl-D-erythritol 4-phosphate + CTP <=> 4-(Cytidine 5'-diphospho)-2-C-methyl-D-erythritol + Diphosphate (R05633, EC 2.7.7.60). Catalysed by 2-C-methyl-D-erythritol 4-phosphate cytidylyltransferase / 2-C-methyl-D-erythritol 2,4-cyclodiphosphate synthase: ispDF (BBta_4067).
4. 4-(Cytidine 5'-diphospho)-2-C-methyl-D-erythritol <=> 2-Phospho-4-(cytidine 5'-diphospho)-2-C-methyl-D-erythritol. 4-(Cytidine 5'-diphospho)-2-C-methyl-D-erythritol + ATP <=> 2-Phospho-4-(cytidine 5'-diphospho)-2-C-methyl-D-erythritol + ADP (R05634, EC 2.7.1.148). Catalysed by 4-diphosphocytidyl-2-C-methyl-D-erythritol kinase: ispE (BBta_2348).
5. 2-Phospho-4-(cytidine 5'-diphospho)-2-C-methyl-D-erythritol <=> 2-C-Methyl-D-erythritol 2,4-cyclodiphosphate. 2-Phospho-4-(cytidine 5'-diphospho)-2-C-methyl-D-erythritol <=> 2-C-Methyl-D-erythritol 2,4-cyclodiphosphate + CMP (R05637, EC 4.6.1.12). Catalysed by 2-C-methyl-D-erythritol 4-phosphate cytidylyltransferase / 2-C-methyl-D-erythritol 2,4-cyclodiphosphate synthase: ispDF.
6. 2-C-Methyl-D-erythritol 2,4-cyclodiphosphate <=> 1-Hydroxy-2-methyl-2-butenyl 4-diphosphate. 2-C-Methyl-D-erythritol 2,4-cyclodiphosphate + 2 Reduced ferredoxin <=> 1-Hydroxy-2-methyl-2-butenyl 4-diphosphate + H2O + 2 Oxidized ferredoxin (R08689, EC 1.17.7.1). Catalysed by (E)-4-hydroxy-3-methylbut-2-enyl-diphosphate synthase: ispG (BBta_7633). Alternatively: 1-Hydroxy-2-methyl-2-butenyl 4-diphosphate + H2O + Oxidized flavodoxin <=> 2-C-Methyl-D-erythritol 2,4-cyclodiphosphate + Reduced flavodoxin (R10859, EC 1.17.7.3). Catalysed by (E)-4-hydroxy-3-methylbut-2-enyl-diphosphate synthase: ispG.
7. 1-Hydroxy-2-methyl-2-butenyl 4-diphosphate <=> Isopentenyl diphosphate. 1-Hydroxy-2-methyl-2-butenyl 4-diphosphate + 2 Reduced ferredoxin + 2 H+ <=> Isopentenyl diphosphate + 2 Oxidized ferredoxin + H2O (R05884, EC 1.17.7.4). Catalysed by 4-hydroxy-3-methylbut-2-en-1-yl diphosphate reductase: ispH1 (BBta_0948), ispH2 (BBta_2972).
8. Isopentenyl diphosphate <=> Dimethylallyl diphosphate. Reaction R01123. No gene is listed for this step.

## Lysine biosynthesis, DAP aminotransferase pathway, aspartate => lysine (module M00527, partly present)
1. L-Aspartate <=> 4-Phospho-L-aspartate. Reaction R00480 (lysC), as in step 1 of module M00018.
2. 4-Phospho-L-aspartate <=> L-Aspartate 4-semialdehyde. Reaction R02291 (asd), as in step 2 of module M00018.
3. L-Aspartate 4-semialdehyde <=> (2S,4S)-4-Hydroxy-2,3,4,5-tetrahydrodipicolinate. L-Aspartate 4-semialdehyde + Pyruvate <=> (2S,4S)-4-Hydroxy-2,3,4,5-tetrahydrodipicolinate + H2O (R10147, EC 4.3.3.7). Catalysed by 4-hydroxy-tetrahydrodipicolinate synthase: BBta_1167, dapA (BBta_4694), BBta_5002, dapA (BBta_6344), BBta_6698, BBta_6805.
4. (2S,4S)-4-Hydroxy-2,3,4,5-tetrahydrodipicolinate <=> 2,3,4,5-Tetrahydrodipicolinate. 2,3,4,5-Tetrahydrodipicolinate + NAD+ + H2O <=> (2S,4S)-4-Hydroxy-2,3,4,5-tetrahydrodipicolinate + NADH + H+ (R04198, EC 1.17.1.8). Catalysed by 4-hydroxy-tetrahydrodipicolinate reductase: dapB (BBta_0197). Alternatively: 2,3,4,5-Tetrahydrodipicolinate + NADP+ + H2O <=> (2S,4S)-4-Hydroxy-2,3,4,5-tetrahydrodipicolinate + NADPH + H+ (R04199, EC 1.17.1.8). Catalysed by 4-hydroxy-tetrahydrodipicolinate reductase: dapB.
5. 2,3,4,5-Tetrahydrodipicolinate <=> LL-2,6-Diaminoheptanedioate. Reaction R07613. No gene is listed for this step.
6. LL-2,6-Diaminoheptanedioate <=> meso-2,6-Diaminoheptanedioate (R02735, EC 5.1.1.7). Catalysed by diaminopimelate epimerase: dapF (BBta_0372).
7. meso-2,6-Diaminoheptanedioate <=> L-Lysine. meso-2,6-Diaminoheptanedioate <=> L-Lysine + CO2 (R00451, EC 4.1.1.20). Catalysed by diaminopimelate decarboxylase: BBta_0632, lysA (BBta_1147).

## Siroheme biosynthesis, glutamyl-tRNA => siroheme (module M00846, partly present)
1. L-Glutamyl-tRNA(Glu) <=> (S)-4-Amino-5-oxopentanoate. Reaction R04109. No gene is listed for this step.
2. (S)-4-Amino-5-oxopentanoate <=> 5-Aminolevulinate. Reaction R02272 (BBta_1045, BBta_6209), as in step 3 of module M00121.
3. 5-Aminolevulinate <=> Porphobilinogen. Reaction R00036 (hemB), as in step 4 of module M00121.
4. Porphobilinogen <=> Hydroxymethylbilane. Reaction R00084 (hemC), as in step 5 of module M00121.
5. Hydroxymethylbilane <=> Uroporphyrinogen III. Reaction R03165 (BBta_0288, BBta_5710), as in step 6 of module M00121.
6. Uroporphyrinogen III <=> Precorrin 2. 2 S-Adenosyl-L-methionine + Uroporphyrinogen III <=> 2 S-Adenosyl-L-homocysteine + Precorrin 2 (R03194, EC 2.1.1.107). Catalysed by uroporphyrin-III C-methyltransferase / precorrin-2 dehydrogenase / sirohydrochlorin ferrochelatase: cysG (BBta_6982).
7. Precorrin 2 <=> Sirohydrochlorin. Precorrin 2 + NAD+ <=> Sirohydrochlorin + NADH + H+ (R03947, EC 1.3.1.76). Catalysed by uroporphyrin-III C-methyltransferase / precorrin-2 dehydrogenase / sirohydrochlorin ferrochelatase: cysG.
8. Sirohydrochlorin <=> Siroheme. Siroheme + 2 H+ <=> Fe2+ + Sirohydrochlorin (R02864, EC 4.99.1.4). Catalysed by uroporphyrin-III C-methyltransferase / precorrin-2 dehydrogenase / sirohydrochlorin ferrochelatase: cysG.

## Ubiquinone biosynthesis, prokaryotes, chorismate (+ polyprenyl-PP) => ubiquinol (module M00117, partly present)
1. Chorismate <=> 4-Hydroxybenzoate. Reaction R01302. No gene is listed for this step.
2. 4-Hydroxybenzoate + all-trans-Polyprenyl diphosphate <=> 4-Hydroxy-3-polyprenylbenzoate. all-trans-Polyprenyl diphosphate + 4-Hydroxybenzoate <=> 4-Hydroxy-3-polyprenylbenzoate + Diphosphate (R05000, EC 2.5.1.39). Catalysed by 4-hydroxybenzoate polyprenyltransferase: ubiA (BBta_1685).
3. 4-Hydroxy-3-polyprenylbenzoate <=> 2-Polyprenylphenol. Reaction R04985. No gene is listed for this step.
4. 2-Polyprenylphenol <=> 2-Polyprenyl-6-hydroxyphenol. Reaction R08768. No gene is listed for this step.
5. 2-Polyprenyl-6-hydroxyphenol <=> 2-Polyprenyl-6-methoxyphenol. 2-Polyprenyl-6-hydroxyphenol + S-Adenosyl-L-methionine <=> 2-Polyprenyl-6-methoxyphenol + S-Adenosyl-L-homocysteine (R08769, EC 2.1.1.222). Catalysed by 2-polyprenyl-6-hydroxyphenyl methylase / 3-demethylubiquinone-9 3-methyltransferase: ubiG (BBta_0908), ubiG (BBta_7600).
6. 2-Polyprenyl-6-methoxyphenol <=> 2-Methoxy-6-all-trans-polyprenyl-1,4-benzoquinol. 2-Polyprenyl-6-methoxyphenol + Oxygen <=> 2-Methoxy-6-all-trans-polyprenyl-1,4-benzoquinol + H2O (R12658, EC 1.14.13.-). Catalysed by 2-octaprenyl-6-methoxyphenol hydroxylase: BBta_0298, BBta_4149.
